Psychrobacter_cryohalolentis_S24_bc20__testmultiplegenomes.RAST.fbamodel (TheMEMOLab/SalmonMicrobialGenomeAtlas_SMGA): Lysine degradation
Organism: Psychrobacter cryohalolentis
3 reactions and 2 genes.
The model file names no subsystems; reactions are grouped by the subsystem or pathway that their identifiers have in BiGG, VMH, KEGG or MetaCyc, so a group may be only a fragment of its pathway.

1. 6-Amino-2-oxohexanoate cyclation
   2-Oxo-6-aminocaproate => H2O + H+ + delta1-Piperideine-2-carboxylate  (cytosol_0)
   Genes: unknown gene

2. L-Lysine 2,3-aminomutase, EC 5.4.3.2
   L-Lysine <=> L-beta-Lysine  (cytosol_0)
   Genes: Psychrobacter_cryohalolentis_S24_bc20__testmultiplegenomes.RAST.CDS.2116

3. L-Pipecolate:oxygen 1,6-oxidoreductase, EC 1.5.3.7
   O2 + L-Pipecolate => H2O2 + H+ + delta1-Piperideine-6-L-carboxylate  (cytosol_0)
   Genes: Psychrobacter_cryohalolentis_S24_bc20__testmultiplegenomes.RAST.CDS.973